Nitrogen metabolism in an organism or community that the file does not name
Subsystem of SRR9220223.asm1 (Gibbons-Lab/2021_microbiome_course_data), a genome-scale metabolic model of an organism or community that the file does not name. It holds 26 reactions and 31 genes.
The model file names no subsystems; reactions are grouped by the subsystem or pathway that their identifiers have in BiGG, VMH, KEGG or MetaCyc, so a group may be only a fragment of its pathway.

1. 4-(2-Aminoethyl)-1,2-benzenediol:oxygen oxidoreductase(deaminating)(flavin-containing) (42A12BOOXpp), EC 1.4.3.21, 1.4.3.4, 1.4.9.2, 1.4.99.4
   Dopamine + H2O + O2 => 3,4-Dihydroxyphenylacetaldehyde + Hydrogen peroxide + Ammonium  (periplasm)

2. Allantoinase (ALLTN), EC 3.5.2.5
   Allantoin + H2O => Allantoate + H+  (cytosol)
   Genes: k141_229_3

3. Allantoate amidinohydrolase (ALLTAMH2)
   Allantoate + H2O + 2 H+ => CO2 + Ammonium + S-ureidoglycine  (cytosol)
   Genes: k141_145_17

4. Ureidoglycine aminohydrolase (UGCIAMH)
   H2O + S-ureidoglycine => Ammonium + (-)-Ureidoglycolate  (cytosol)
   Genes: k141_145_18

5. Ureidoglycolate hydrolase (UGLYCH), EC 3.5.1.116, 3.5.3.19
   H2O + 2 H+ + (-)-Ureidoglycolate => CO2 + Glyoxylate + 2 Ammonium  (cytosol)
   Genes: k141_229_9

6. Carbamate kinase (CBMKr), EC 2.7.2.2
   ATP + CO2 + Ammonium <=> ADP + Carbamoyl phosphate + 2 H+  (cytosol)
   Genes: k141_145_12 or k141_99_65

7. Cyanate aminohydrolase (CYNTAH), EC 4.2.1.104
   Cyanate + 3 H+ + Bicarbonate => 2 CO2 + Ammonium  (cytosol)

8. Carboxylic acid dissociation (H2CO3D)
   CO2 + H2O <=> Carbonic acid  (cytosol)
   Genes: k141_281_11

9. NADH:flavorubredoxin oxidoreductase (NHFRBO), EC 1.7.1.14
   H+ + Nicotinamide adenine dinucleotide - reduced + 2 Nitric oxide => H2O + Nitrous oxide + Nicotinamide adenine dinucleotide  (cytosol)
   Genes: k141_66_49 and k141_66_50

10. Nitrate reductase (Ubiquinol-8) (NO3R1bpp)
   Nitrate [periplasm] + Ubiquinol-8 [cytosol] => H2O [periplasm] + Nitrite [periplasm] + Ubiquinone-8 [cytosol]
   Genes: (k141_134_11 and k141_134_12 and k141_134_15) or (k141_134_11 and k141_134_12 and k141_134_13 and k141_134_14 and k141_134_15)

11. Nitrite Reductase (Ubiquinole-8, periplasm) (NTRIR3pp)
   2 H+ [periplasm] + Nitrite [periplasm] + 3 Ubiquinol-8 [cytosol] => 2 H2O [periplasm] + Ammonium [periplasm] + 3 Ubiquinone-8 [cytosol]
   Genes: (k141_54_131 and k141_54_132 and k141_54_134) or (k141_54_131 and k141_54_132 and k141_54_133 and k141_54_134)

12. Nitrite Reductase (Menaquinole-8, periplasm) (NTRIR4pp)
   2 H+ [periplasm] + 3 Menaquinol 8 [cytosol] + Nitrite [periplasm] => 2 H2O [periplasm] + 3 Menaquinone 8 [cytosol] + Ammonium [periplasm]
   Genes: (k141_54_131 and k141_54_132 and k141_54_134) or (k141_54_131 and k141_54_132 and k141_54_133 and k141_54_134)

13. Nitrate reductase (Menaquinol-8) (periplasm) (NO3R2bpp), EC 1.7.99.4
   Menaquinol 8 [cytosol] + Nitrate [periplasm] => H2O [periplasm] + Menaquinone 8 [cytosol] + Nitrite [periplasm]
   Genes: (k141_134_11 and k141_134_12 and k141_134_15) or (k141_134_11 and k141_134_12 and k141_134_15 and k141_134_16)

14. Nitric oxide dioxygenase (NODOx), EC 1.14.12.17
   Nicotinamide adenine dinucleotide - reduced + 2 Nitric oxide + 2 O2 => H+ + Nicotinamide adenine dinucleotide + 2 Nitrate  (cytosol)
   Genes: k141_307_33

15. Ferredoxin-nitrate reductase (NAR_syn), EC 1.7.7.2
   2 Reduced ferredoxin + 2 H+ + Nitrate => 2 Oxidized ferredoxin + H2O + Nitrite  (cytosol)
   Genes: k141_164_4

16. Nitrite Reductase (NADPH) (NTRIR2y), EC 1.7.1.4
   5 H+ + 3 Nicotinamide adenine dinucleotide phosphate - reduced + Nitrite => 2 H2O + 3 Nicotinamide adenine dinucleotide phosphate + Ammonium  (cytosol)
   Genes: k141_185_28

17. Nitrite reductase (NADH) (NTRIRx)
   4 H+ + 3 Nicotinamide adenine dinucleotide - reduced + Nitrite => H2O + 3 Nicotinamide adenine dinucleotide + Ammonium hydroxide  (cytosol)
   Genes: k141_185_28

18. Nitrite reductase (NADPH) (NTRIRy), EC 1.7.1.4
   4 H+ + 3 Nicotinamide adenine dinucleotide phosphate - reduced + Nitrite => H2O + 3 Nicotinamide adenine dinucleotide phosphate + Ammonium hydroxide  (cytosol)
   Genes: k141_185_28

19. Nitrate reductase (NADH) (NITR), EC 1.7.1.1, 1.7.1.2
   H+ + Nicotinamide adenine dinucleotide - reduced + Nitrate => H2O + Nicotinamide adenine dinucleotide + Nitrite  (cytosol)
   Genes: k141_166_24 or k141_66_111

20. Nitrate reductase (Cytochrome c) periplasmic (NO3R3pp)
   2 Ferrocytochrome C [cytosol] + 4 H+ [cytosol] + Nitrate [cytosol] => 2 Ferricytochrome c [cytosol] + H2O [cytosol] + 2 H+ [periplasm] + Nitrite [cytosol]
   Genes: (k141_49_10 and k141_49_11) or (k141_49_10 and k141_49_11 and k141_49_8)

21. Nitric oxide dioxygenase (NODOy), EC 1.14.12.17
   Nicotinamide adenine dinucleotide phosphate - reduced + 2 Nitric oxide + 2 O2 => H+ + Nicotinamide adenine dinucleotide phosphate + 2 Nitrate  (cytosol)
   Genes: k141_307_33

22. Tyramine:oxygen oxidoreductase(deaminating)(flavin-containing) (periplasm) (TYROXDApp), EC 1.4.3.21, 1.4.3.22, 1.4.3.4, 1.4.9.2, 1.4.99.4
   H2O + O2 + Tyramine => 4-Hydroxyphenylacetaldehyde + Hydrogen peroxide + Ammonium  (periplasm)

23. Urea carboxylase (UREASE), EC 6.3.4.6
   ATP + Bicarbonate + Urea <=> ADP + Allophanate + H+ + Phosphate  (cytosol)
   Genes: k141_314_57

24. Allophanate hydrolase (ALPHNH), EC 3.5.1.54
   Allophanate + H2O + 3 H+ => 2 CO2 + 2 Ammonium  (cytosol)
   Genes: k141_314_56 or k141_314_57 or (k141_314_56 and k141_314_57)

25. Glutamate dehydrogenase (NAD) (GDH1), EC 1.4.1.2, 1.4.1.3, 1.4.1.4
   L-Glutamate + H2O + Nicotinamide adenine dinucleotide <=> 2-Oxoglutarate + 2 H+ + Nicotinamide adenine dinucleotide - reduced + Ammonia  (cytosol)
   Genes: k141_140_70

26. L-glutamate ferredoxin oxidoreductase (GLMS_syn), EC 1.4.7.1
   2-Oxoglutarate + 2 Reduced ferredoxin + L-Glutamine + 2 H+ => 2 Oxidized ferredoxin + 2 L-Glutamate  (cytosol)
   Genes: k141_98_11

Genes: k141_145_17, k141_229_3, k141_314_56, k141_314_57, k141_145_12, k141_99_65, k141_140_70, k141_98_11, k141_281_11, k141_164_4, k141_66_49, k141_66_50, k141_166_24, k141_66_111, k141_134_11, k141_134_12, k141_134_15, k141_134_13, k141_134_14, k141_134_16, k141_49_10, k141_49_11, k141_49_8, k141_307_33, k141_185_28, k141_54_131, k141_54_132, k141_54_134, k141_54_133, k141_145_18, k141_229_9